Phospholipid Biosynthesis CL(14:0/16:0/19:0cycw7/14:0) (SMP0584911, PW621027)

Organism: Bacteroides cellulosilyticus DSM 14838
Category: Metabolite Pathway / Metabolic
Propagated by homology from SMP0001054

Summary:
Phospholipids are membrane components in E. coli. The major phospholipids of E. coli are phosphatidylethanolamine, phosphatidylglycerol, and cardiolipin. All phospholipids contain sn-glycerol-3-phosphate esterified with fatty acids at the sn-1 and sn-2 positions. The reaction starts from a glycerone phosphate (dihydroxyacetone phosphate) produced in glycolysis. The glycerone phosphate is transformed into an sn-glycerol 3-phosphate (glycerol 3 phosphate) by NADPH-driven glycerol-3-phosphate dehydrogenase. sn-Glycerol 3-phosphate is transformed to a 1-acyl-sn-glycerol 3-phosphate (lysophosphatidic acid). This can be achieved by an sn-glycerol-3-phosphate acyltransferase that interacts either with a long-chain acyl-CoA or with an acyl-[acp]. The 1-acyl-sn-glycerol 3-phosphate is transformed into a 1,2-diacyl-sn-glycerol 3-phosphate (phosphatidic acid) through a 1-acylglycerol-3-phosphate O-acyltransferase. This compound is then converted into a CPD-diacylglycerol through a CTP phosphatidate cytididyltransferase. CPD-diacylglycerol can be transformed either into an L-1-phosphatidylserine or an L-1-phosphatidylglycerol-phosphate through a phosphatidylserine synthase or a phosphatidylglycerophosphate synthase, respectively. The L-1-phosphatidylserine transforms into L-1-phosphatidylethanolamine through a phosphatidylserine decarboxylase. On the other hand, L-1-phosphatidylglycerol-phosphate gets transformed into an L-1-phosphatidyl-glycerol through a phosphatidylglycerophosphatase. These 2 products combine to produce a cardiolipin and an ethanolamine. The L-1 phosphatidyl-glycerol can also interact with cardiolipin synthase resulting in a glycerol and a cardiolipin.

Reactions among these elements:
1. PG(19:0cycw7/14:0) + PG(14:0/16:0) => Glycerol + CL(14:0/16:0/19:0cycw7/14:0); catalysed by cardiolipin synthase
2. PA(14:0/16:0) + Hydrogen Ion + Cytidine triphosphate => Pyrophosphate + CDP-DG(14:0/16:0); catalysed by Phosphatidate cytidylyltransferase

Proteins:
Glycerol-3-phosphate dehydrogenase; 1-acyl-sn-glycerol-3-phosphate acyltransferase; Phosphatidate cytidylyltransferase; Cardiolipin synthase; Phosphatidylglycerophosphatase A; Pyruvate dehydrogenase

Genes in the diagram:
BACCELL_00949, BACCELL_03562, BACCELL_05139, cdsA, BACCELL_01019, BACCELL_02409, BACCELL_02906, BACCELL_05382, pgpA, BACCELL_02947

Metabolites:
acyl-[acp] ; a holo-[acyl-carrier protein]; Carbon dioxide; CDP-DG(14:0/16:0); CDP-DG(19:0cycw7/14:0); CL(14:0/16:0/19:0cycw7/14:0); Coenzyme A; Cytidine monophosphate; Cytidine triphosphate; Dihydroxyacetone phosphate; Ethanolamine; Glycerol; Glycerol 3-phosphate; Hydrogen Ion; L-Serine; LysoPA(14:0/0:0); NADP; NADPH; PA(14:0/16:0); PE(14:0/16:0); PG(14:0/16:0); PG(19:0cycw7/14:0); PGP(19:0cycw7/14:0); Phosphate; Protein; PS(14:0/16:0); Pyrophosphate; Tetradecanoyl-CoA ; Water